# Terpenoid backbone biosynthesis - Salinibacter ruber M8
KEGG pathway srm00900
Organism: Salinibacter ruber M8 (Prokaryotes > Bacteria > Rhodothermota > Salinibacter)
Projected from a reference pathway through KEGG orthologs, so not all of it need apply to this organism.
Class: Metabolism > Metabolism of terpenoids and polyketides

Terpenoids, also known as isoprenoids, are a large class of natural products consisting of isoprene (C5) units. There are two biosynthetic pathways, the mevalonate pathway and the non-mevalonate pathway or the MEP/DOXP pathway, for the terpenoid building blocks: isopentenyl diphosphate (IPP) and dimethylallyl diphosphate (DMAPP). The action of prenyltransferases then generates higher-order building blocks: geranyl diphosphate (GPP), farsenyl diphosphate (FPP), and geranylgeranyl diphosphate (GGPP), which are the precursors of monoterpenoids (C10), sesquiterpenoids (C15), and diterpenoids (C20), respectively. Condensation of these building blocks gives rise to the precursors of sterols (C30) and carotenoids (C40). The MEP/DOXP pathway is absent in higher animals and fungi, but in green plants the MEP/DOXP and mevalonate pathways co-exist in separate cellular compartments. The MEP/DOXP pathway, operating in the plastids, is responsible for the formation of essential oil monoterpenes and linalyl acetate, some sesquiterpenes, diterpenes, and carotenoids and phytol. The mevalonate pathway, operating in the cytosol, gives rise to triterpenes, sterols, and most sesquiterpenes.

C10-C20 isoprenoid biosynthesis, bacteria (module M00364, complete in this genome):
1. Dimethylallyl diphosphate + Isopentenyl diphosphate => Geranyl diphosphate. Dimethylallyl diphosphate + Isopentenyl diphosphate <=> Diphosphate + Geranyl diphosphate (R01658, EC 2.5.1.1). Catalysed by geranylgeranyl diphosphate synthase, type II: idsA (SRM_02082).
2. Geranyl diphosphate + Isopentenyl diphosphate => trans,trans-Farnesyl diphosphate. Geranyl diphosphate + Isopentenyl diphosphate <=> Diphosphate + trans,trans-Farnesyl diphosphate (R02003, EC 2.5.1.10). Catalysed by geranylgeranyl diphosphate synthase, type II: idsA.
3. trans,trans-Farnesyl diphosphate + Isopentenyl diphosphate => Geranylgeranyl diphosphate. trans,trans-Farnesyl diphosphate + Isopentenyl diphosphate <=> Diphosphate + Geranylgeranyl diphosphate (R02061, EC 2.5.1.29). Catalysed by geranylgeranyl diphosphate synthase, type II: idsA.

C5 isoprenoid biosynthesis, non-mevalonate pathway (module M00096, partly present):
1. D-Glyceraldehyde 3-phosphate + Pyruvate <=> 1-Deoxy-D-xylulose 5-phosphate. Reaction R05636. No gene is listed for this step.
2. 1-Deoxy-D-xylulose 5-phosphate => 2-C-Methyl-D-erythritol 4-phosphate. 2-C-Methyl-D-erythritol 4-phosphate + NADP+ <=> 1-Deoxy-D-xylulose 5-phosphate + NADPH + H+ (R05688, EC 1.1.1.267). Catalysed by 1-deoxy-D-xylulose-5-phosphate reductoisomerase: dxr (SRM_02057).
3. 2-C-Methyl-D-erythritol 4-phosphate => 4-(Cytidine 5'-diphospho)-2-C-methyl-D-erythritol. 2-C-Methyl-D-erythritol 4-phosphate + CTP <=> 4-(Cytidine 5'-diphospho)-2-C-methyl-D-erythritol + Diphosphate (R05633, EC 2.7.7.60). Catalysed by 2-C-methyl-D-erythritol 4-phosphate cytidylyltransferase: ispD (SRM_01853).
4. 4-(Cytidine 5'-diphospho)-2-C-methyl-D-erythritol => 2-Phospho-4-(cytidine 5'-diphospho)-2-C-methyl-D-erythritol. 4-(Cytidine 5'-diphospho)-2-C-methyl-D-erythritol + ATP <=> 2-Phospho-4-(cytidine 5'-diphospho)-2-C-methyl-D-erythritol + ADP (R05634, EC 2.7.1.148). Catalysed by 4-diphosphocytidyl-2-C-methyl-D-erythritol kinase: ispE (SRM_00865).
5. 2-Phospho-4-(cytidine 5'-diphospho)-2-C-methyl-D-erythritol => 2-C-Methyl-D-erythritol 2,4-cyclodiphosphate. 2-Phospho-4-(cytidine 5'-diphospho)-2-C-methyl-D-erythritol <=> 2-C-Methyl-D-erythritol 2,4-cyclodiphosphate + CMP (R05637, EC 4.6.1.12). Catalysed by 2-C-methyl-D-erythritol 2,4-cyclodiphosphate synthase: ispF (SRM_01852).
6. 2-C-Methyl-D-erythritol 2,4-cyclodiphosphate => 1-Hydroxy-2-methyl-2-butenyl 4-diphosphate. 2-C-Methyl-D-erythritol 2,4-cyclodiphosphate + 2 Reduced ferredoxin <=> 1-Hydroxy-2-methyl-2-butenyl 4-diphosphate + H2O + 2 Oxidized ferredoxin (R08689, EC 1.17.7.1). Catalysed by (E)-4-hydroxy-3-methylbut-2-enyl-diphosphate synthase: ispG (SRM_00858). Alternatively: 1-Hydroxy-2-methyl-2-butenyl 4-diphosphate + H2O + Oxidized flavodoxin <=> 2-C-Methyl-D-erythritol 2,4-cyclodiphosphate + Reduced flavodoxin (R10859, EC 1.17.7.3). Catalysed by (E)-4-hydroxy-3-methylbut-2-enyl-diphosphate synthase: ispG.
7. 1-Hydroxy-2-methyl-2-butenyl 4-diphosphate => Isopentenyl diphosphate. 1-Hydroxy-2-methyl-2-butenyl 4-diphosphate + 2 Reduced ferredoxin + 2 H+ <=> Isopentenyl diphosphate + 2 Oxidized ferredoxin + H2O (R05884, EC 1.17.7.4). Catalysed by 4-hydroxy-3-methylbut-2-en-1-yl diphosphate reductase: ispH (SRM_02088).
8. Isopentenyl diphosphate <=> Dimethylallyl diphosphate (R01123, EC 5.3.3.2). Catalysed by isopentenyl-diphosphate Delta-isomerase: idi (SRM_02110).

Further reactions:
- Acetyl-CoA <=> Acetoacetyl-CoA. 2 Acetyl-CoA <=> CoA + Acetoacetyl-CoA (R00238, EC 2.3.1.9). Catalysed by acetyl-CoA C-acetyltransferase: atoB (SRM_01745).
- 1-Hydroxy-2-methyl-2-butenyl 4-diphosphate => Dimethylallyl diphosphate. Dimethylallyl diphosphate + 2 Oxidized ferredoxin + H2O <=> 1-Hydroxy-2-methyl-2-butenyl 4-diphosphate + 2 Reduced ferredoxin + 2 H+ (R08210, EC 1.17.7.4). Catalysed by 4-hydroxy-3-methylbut-2-en-1-yl diphosphate reductase: ispH.
- trans,trans-Farnesyl diphosphate => di-trans,poly-cis-Undecaprenyl diphosphate. trans,trans-Farnesyl diphosphate + 8 Isopentenyl diphosphate <=> di-trans,poly-cis-Undecaprenyl diphosphate + 8 Diphosphate (R06447, EC 2.5.1.31). Catalysed by undecaprenyl diphosphate synthase: uppS (SRM_02055).
- trans,trans-Farnesyl diphosphate => all-trans-Octaprenyl diphosphate. trans,trans-Farnesyl diphosphate + 5 Isopentenyl diphosphate <=> all-trans-Octaprenyl diphosphate + 5 Diphosphate (R09248, EC 2.5.1.90). Catalysed by octaprenyl-diphosphate synthase: ispB (SRM_01414).
- S-Farnesyl protein => Protein C-terminal S-farnesyl-L-cysteine. S-Farnesyl protein + H2O <=> Protein C-terminal S-farnesyl-L-cysteine + Peptide (R09845, EC 3.4.24.84). Catalysed by STE24 endopeptidase: htpX (SRM_00829).

Other genes on the map:
- hmgA (SRM_02640): 3-hydroxy-3-methylglutaryl coenzyme A reductase [K28139; EC 1.2.1.84]

Modules complete in this genome:
- C10-C20 isoprenoid biosynthesis, bacteria (M00364)
